One subsystem of Path2Models BMID000000142509, a genome-scale metabolic model of Naumovozyma castellii (strain ATCC 76901 / CBS 4309 / NBRC 1992 / NRRL Y-12630): 2 reactions and 4 genes.
The model assigns no subsystems; reactions are grouped by the KEGG pathway of their KEGG reaction, so a group may be only a fragment of its pathway. Arrows are two-way because the pipeline did not curate directions.

1. L-Phenylalanine:2-oxoglutarate aminotransferase, EC 2.6.1.1, 2.6.1.24, 2.6.1.42, 2.6.1.5, 2.6.1.57, 2.6.1.58, 2.6.1.60, 2.6.1.7, 2.6.1.9
   2-oxoglutarate + L-phenylalanine ⇌ keto-phenylpyruvate + L-glutamate  (intracellular)
   Genes: NCAS_0E00670 or NCAS_0B06440 or NCAS_0A04170 or NCAS_0A05730

2. L-phenylalanine:pyruvate aminotransferase, EC 2.6.1.58
   pyruvate + L-phenylalanine ⇌ keto-phenylpyruvate + L-alanine zwitterion  (intracellular)
   Genes: NCAS_0A04170 or NCAS_0A05730 or NCAS_0B06440 or NCAS_0E00670

Genes: NCAS_0E00670, NCAS_0B06440, NCAS_0A04170, NCAS_0A05730

Subsystem: Tropane, piperidine and pyridine alkaloid biosynthesis